Microbial metabolism in diverse environments - Dickeya ananatis (part 2 of 2)
KEGG pathway dad01120
Organism: Dickeya ananatis (Prokaryotes > Bacteria > Enterobacteria > Dickeya)
The steps and any description are KEGG's general ones. This genome's genes are matched to them by orthology.
Only part of this genome's gene assignments is listed here.

[Further reactions]
Hydroxymethylbilane <=> Uroporphyrinogen III. Hydroxymethylbilane <=> Uroporphyrinogen III + H2O (R03165, EC 4.2.1.75). Catalysed by uroporphyrinogen-III synthase: hemD (V6C41_06530).
Uroporphyrinogen III <=> Precorrin 2. 2 S-Adenosyl-L-methionine + Uroporphyrinogen III <=> 2 S-Adenosyl-L-homocysteine + Precorrin 2 (R03194, EC 2.1.1.107). Catalysed by uroporphyrin-III C-methyltransferase / precorrin-2 dehydrogenase / sirohydrochlorin ferrochelatase: cysG (V6C41_03340); uroporphyrin-III C-methyltransferase: cobA (V6C41_00365); uroporphyrin-III C-methyltransferase: hemX (V6C41_06535).
Precorrin 2 <=> Sirohydrochlorin. Precorrin 2 + NAD+ <=> Sirohydrochlorin + NADH + H+ (R03947, EC 1.3.1.76). Catalysed by uroporphyrin-III C-methyltransferase / precorrin-2 dehydrogenase / sirohydrochlorin ferrochelatase: cysG.
Isocitrate <=> Glyoxylate. Isocitrate <=> Succinate + Glyoxylate (R00479, EC 4.1.3.1). Catalysed by isocitrate/methylisocitrate lyase: aceA.
3-Phospho-D-glycerate <=> 3-Phosphonooxypyruvate. 3-Phospho-D-glycerate + NAD+ <=> 3-Phosphonooxypyruvate + NADH + H+ (R01513, EC 1.1.1.95). Catalysed by D-3-phosphoglycerate dehydrogenase / 2-oxoglutarate reductase: serA (V6C41_05060), V6C41_07695, V6C41_12740.
Glycerone phosphate <=> Methylglyoxal. Glycerone phosphate <=> Methylglyoxal + Orthophosphate (R01016, EC 4.2.3.3). Catalysed by methylglyoxal synthase: V6C41_01570.
D-Ribose 5-phosphate <=> 5-Phospho-alpha-D-ribose 1-diphosphate. ATP + D-Ribose 5-phosphate <=> AMP + 5-Phospho-alpha-D-ribose 1-diphosphate (R01049, EC 2.7.6.1). Catalysed by ribose-phosphate pyrophosphokinase: prs (V6C41_18825).
D-Lysine <=> 6-Amino-2-oxohexanoate. D-Lysine + 2-Oxo acid <=> 6-Amino-2-oxohexanoate + D-Amino acid (R02851, EC 2.6.1.21). Catalysed by D-alanine transaminase: V6C41_01070, V6C41_14810.
L-Serine <=> O-Acetyl-L-serine. L-Serine + Acetyl-CoA <=> O-Acetyl-L-serine + CoA (R00586, EC 2.3.1.30). Catalysed by serine O-acetyltransferase: cysE (V6C41_08095).
Hydrogen sulfide + O-Acetyl-L-serine <=> Acetate + L-Cysteine. O-Acetyl-L-serine + Hydrogen sulfide <=> L-Cysteine + Acetate (R00897, EC 2.5.1.47). Catalysed by cysteine synthase: cysK (V6C41_12185).
L-Serine <=> 5,10-Methylenetetrahydromethanopterin. L-Serine + 5,6,7,8-Tetrahydromethanopterin <=> 5,10-Methylenetetrahydromethanopterin + Glycine + H2O (R09099, EC 2.1.2.1). Catalysed by glycine hydroxymethyltransferase: glyA.
2-Phospho-D-glycerate <=> 3-Phospho-D-glycerate (R01518, EC 5.4.2.11). Catalysed by 2,3-bisphosphoglycerate-dependent phosphoglycerate mutase: gpmA (V6C41_14320); 2,3-bisphosphoglycerate-dependent phosphoglycerate mutase: gpmB (V6C41_05020).
alpha-D-Glucose 6-phosphate <=> beta-D-Fructose 6-phosphate (R02740, EC 5.3.1.9). Catalysed by glucose-6-phosphate isomerase: pgi.
Formate <=> CO2. Formate + NAD+ <=> H+ + CO2 + NADH (R00519, EC 1.17.1.9). Catalysed by formate dehydrogenase major subunit: fdnG (V6C41_00455); formate dehydrogenase iron-sulfur subunit: fdxH (V6C41_00450); formate dehydrogenase subunit gamma: fdoI (V6C41_00445).
S-(Hydroxymethyl)glutathione <=> S-Formylglutathione. S-(Hydroxymethyl)glutathione + NAD+ <=> S-Formylglutathione + NADH + H+ (R06983, EC 1.1.1.284). Catalysed by S-(hydroxymethyl)glutathione dehydrogenase / alcohol dehydrogenase: V6C41_17205.
S-Formylglutathione <=> Formate. S-Formylglutathione + H2O <=> Formate + Glutathione (R00527, EC 3.1.2.12). Catalysed by S-formylglutathione hydrolase: fghA (V6C41_17200).
D-Gluconic acid <=> 6-Phospho-D-gluconate. ATP + D-Gluconic acid <=> ADP + 6-Phospho-D-gluconate (R01737, EC 2.7.1.12). Catalysed by gluconokinase: V6C41_06385.
D-Gluconic acid <=> 2-Keto-D-gluconic acid. D-Gluconic acid + NADP+ <=> 2-Keto-D-gluconic acid + NADPH + H+ (R01739, EC 1.1.1.215). Catalysed by glyoxylate/hydroxypyruvate/2-ketogluconate reductase: ghrB.
2-Dehydro-3-deoxy-D-gluconate <=> (4S)-4,6-Dihydroxy-2,5-dioxohexanoate. 2-Dehydro-3-deoxy-D-gluconate + NAD+ <=> (4S)-4,6-Dihydroxy-2,5-dioxohexanoate + NADH + H+ (R01542, EC 1.1.1.127). Catalysed by 2-dehydro-3-deoxy-D-gluconate 5-dehydrogenase: kduD (V6C41_19165).
L-Aspartate 4-semialdehyde <=> (2S,4S)-4-Hydroxy-2,3,4,5-tetrahydrodipicolinate. L-Aspartate 4-semialdehyde + Pyruvate <=> (2S,4S)-4-Hydroxy-2,3,4,5-tetrahydrodipicolinate + H2O (R10147, EC 4.3.3.7). Catalysed by 4-hydroxy-tetrahydrodipicolinate synthase: V6C41_03630, V6C41_04455, V6C41_06305, V6C41_07610, dapA (V6C41_13830), V6C41_16250, V6C41_19615.
3-Hydroxypimeloyl-CoA <=> 3-Oxopimeloyl-CoA. 3-Hydroxypimeloyl-CoA + NAD+ <=> 3-Oxopimeloyl-CoA + NADH + H+ (R05305, EC 1.1.1.35). Catalysed by 3-hydroxyacyl-CoA dehydrogenase / enoyl-CoA hydratase / 3-hydroxybutyryl-CoA epimerase: fadJ; 3-hydroxyacyl-CoA dehydrogenase / enoyl-CoA hydratase / 3-hydroxybutyryl-CoA epimerase / enoyl-CoA isomerase: fadB.
3-Oxopimeloyl-CoA <=> Glutaryl-CoA. 3-Oxopimeloyl-CoA + CoA <=> Glutaryl-CoA + Acetyl-CoA (R05586, EC 2.3.1.16). Catalysed by acetyl-CoA acyltransferase: fadI, fadA.
5-Hydroxy-2-oxo-4-ureido-2,5-dihydro-1H-imidazole-5-carboxylate <=> (S)-Allantoin. 5-Hydroxy-2-oxo-4-ureido-2,5-dihydro-1H-imidazole-5-carboxylate <=> (S)-Allantoin + CO2 (R06604, EC 4.1.1.97). Catalysed by 2-oxo-4-hydroxy-4-carboxy-5-ureidoimidazoline decarboxylase: uraD (V6C41_10825).
Ammonia <=> L-Glutamine. ATP + L-Glutamate + Ammonia <=> ADP + Orthophosphate + L-Glutamine (R00253, EC 6.3.1.2). Catalysed by glutamine synthetase: glnA (V6C41_07855).
Allantoate <=> (S)-Ureidoglycine. Allantoate + H2O <=> (S)-Ureidoglycine + Ammonia + CO2 (R02423, EC 3.5.3.9). Catalysed by allantoate deiminase: hpxK (V6C41_03060).
(S)-Allantoin <=> (R)(-)-Allantoin (R03925, EC 5.1.99.3). Catalysed by allantoin racemase: hpxA (V6C41_03120).
3'-Phosphoadenylyl sulfate <=> Adenylyl sulfate. 3'-Phosphoadenylyl sulfate + H2O <=> Adenylyl sulfate + Orthophosphate (R00508, EC 3.1.3.7). Catalysed by 3'(2'), 5'-bisphosphate nucleotidase: cysQ (V6C41_03595).
O-Succinyl-L-homoserine + Hydrogen sulfide <=> L-Homocysteine + Succinate (R01288, EC 2.5.1.48). Catalysed by cystathionine gamma-synthase: metB (V6C41_06865).
Nitrogen <=> Ammonia. 16 ATP + Nitrogen + 8 Reduced ferredoxin + 8 H+ + 16 H2O <=> 16 Orthophosphate + 16 ADP + 8 Oxidized ferredoxin + 2 Ammonia + Hydrogen (R05185, EC 1.18.6.1). Catalysed by nitrogenase molybdenum-iron protein alpha chain: nifD; nitrogenase iron protein NifH: nifH; nitrogenase molybdenum-iron protein beta chain: nifK.
Thiosulfate <=> Sulfite. Thiosulfate + Cyanide ion <=> Sulfite + Thiocyanate (R01931, EC 2.8.1.1). Catalysed by thiosulfate/3-mercaptopyruvate sulfurtransferase: sseA (V6C41_01940); thiosulfate sulfurtransferase: glpE (V6C41_06320).
Carbamoyl phosphate <=> Ammonia + CO2. ATP + Ammonia + HCO3- <=> ADP + Carbamoyl phosphate + H2O (R00150, EC 2.7.2.2). Catalysed by carbamate kinase: arcC (V6C41_10310).
D-Glucose 1-phosphate <=> UDP-glucose. UTP + D-Glucose 1-phosphate <=> Diphosphate + UDP-glucose (R00289, EC 2.7.7.9). Catalysed by UTP--glucose-1-phosphate uridylyltransferase: V6C41_14555, galU (V6C41_18175).
UDP-glucose <=> UDP-glucuronate. UDP-glucose + H2O + 2 NAD+ <=> UDP-glucuronate + 2 NADH + 2 H+ (R00286, EC 1.1.1.22). Catalysed by UDPglucose 6-dehydrogenase: V6C41_14550.
O-Phospho-L-serine <=> L-Serine. O-Phospho-L-serine + H2O <=> L-Serine + Orthophosphate (R00582, EC 3.1.3.3). Catalysed by phosphoserine phosphatase: serB (V6C41_10720).
(R)-Lactate <=> Pyruvate. (R)-Lactate + NAD+ <=> Pyruvate + NADH + H+ (R00704, EC 1.1.1.28). Catalysed by D-lactate dehydrogenase: V6C41_20250.
Ethanol <=> Acetaldehyde. Ethanol + NAD+ <=> Acetaldehyde + NADH + H+ (R00754, EC 1.1.1.1). Catalysed by S-(hydroxymethyl)glutathione dehydrogenase / alcohol dehydrogenase: V6C41_17205; acetaldehyde dehydrogenase / alcohol dehydrogenase: adhE; alcohol dehydrogenase: yiaY (V6C41_19845).
D-Fructose 1-phosphate <=> Glycerone phosphate. D-Fructose 1-phosphate <=> Glycerone phosphate + D-Glyceraldehyde (R02568, EC 4.1.2.13). Catalysed by fructose-bisphosphate aldolase, class II: fbaA.
D-Glucose 1-phosphate <=> alpha-D-Glucose. D-Glucose 1-phosphate + H2O <=> alpha-D-Glucose + Orthophosphate (R00947, EC 3.1.3.10). Catalysed by glucose-1-phosphatase: yihX (V6C41_07845).
alpha-D-Glucose <=> beta-D-Glucose (R01602, EC 5.1.3.3). Catalysed by aldose 1-epimerase: galM (V6C41_14350).
beta-D-Glucose <=> beta-D-Glucose 6-phosphate. ATP + beta-D-Glucose <=> ADP + beta-D-Glucose 6-phosphate (R01600, EC 2.7.1.2). Catalysed by glucokinase: glk (V6C41_08750).
alpha-D-Glucose <=> alpha-D-Glucose 6-phosphate. ATP + alpha-D-Glucose <=> ADP + alpha-D-Glucose 6-phosphate (R01786, EC 2.7.1.2). Catalysed by glucokinase: glk.
D-Glucose 1-phosphate <=> alpha-D-Glucose 6-phosphate (R00959, EC 5.4.2.2). Catalysed by phosphoglucomutase: pgm (V6C41_14115).
Butanal <=> Butanoyl-CoA. Butanal + CoA + NAD+ <=> Butanoyl-CoA + NADH + H+ (R01172, EC 1.2.1.10). Catalysed by acetaldehyde dehydrogenase / alcohol dehydrogenase: adhE.
myo-Inositol <=> 2,4,6/3,5-Pentahydroxycyclohexanone. myo-Inositol + NAD+ <=> 2,4,6/3,5-Pentahydroxycyclohexanone + NADH + H+ (R01183, EC 1.1.1.18). Catalysed by myo-inositol 2-dehydrogenase / D-chiro-inositol 1-dehydrogenase: iolG (V6C41_11810).
2,4,6/3,5-Pentahydroxycyclohexanone <=> 3D-3,5/4-Trihydroxycyclohexane-1,2-dione. 2,4,6/3,5-Pentahydroxycyclohexanone <=> 3D-3,5/4-Trihydroxycyclohexane-1,2-dione + H2O (R02782, EC 4.2.1.44). Catalysed by inosose dehydratase: iolE (V6C41_11840).
3D-3,5/4-Trihydroxycyclohexane-1,2-dione <=> 5-Deoxy-D-glucuronate. 3D-3,5/4-Trihydroxycyclohexane-1,2-dione + H2O <=> 5-Deoxy-D-glucuronate (R08603, EC 3.7.1.22). Catalysed by 3D-(3,5/4)-trihydroxycyclohexane-1,2-dione acylhydrolase (decyclizing): iolD (V6C41_11795).
5-Deoxy-D-glucuronate <=> 2-Deoxy-5-keto-D-gluconic acid (R08503, EC 5.3.1.30). Catalysed by 5-deoxy-glucuronate isomerase: iolB (V6C41_11845).
2-Deoxy-5-keto-D-gluconic acid <=> 2-Deoxy-5-keto-D-gluconic acid 6-phosphate. 2-Deoxy-5-keto-D-gluconic acid + ATP <=> 2-Deoxy-5-keto-D-gluconic acid 6-phosphate + ADP (R05661, EC 2.7.1.92). Catalysed by 5-dehydro-2-deoxygluconokinase: iolC (V6C41_11835).
Benzoyl phosphate <=> Benzoate. Benzoyl phosphate + H2O <=> Benzoate + Orthophosphate (R01421, EC 3.6.1.7). Catalysed by acylphosphatase: yccX (V6C41_01550).
D-Glucuronate <=> D-Fructuronate (R01482, EC 5.3.1.12). Catalysed by glucuronate isomerase: uxaC.
Pyridoxine <=> Pyridoxal. Pyridoxine + NADP+ <=> Pyridoxal + NADPH + H+ (R01708, EC 1.1.1.65). Catalysed by pyridoxine 4-dehydrogenase: V6C41_01860.
Pyridoxamine <=> Pyridoxal. Pyridoxamine + H2O + Oxygen <=> Pyridoxal + Ammonia + Hydrogen peroxide (R01710, EC 1.4.3.5). Catalysed by pyridoxamine 5'-phosphate oxidase: pdxH (V6C41_20540).
Pyridoxine <=> Pyridoxal. Pyridoxine + Oxygen <=> Pyridoxal + Hydrogen peroxide (R01711, EC 1.4.3.5). Catalysed by pyridoxamine 5'-phosphate oxidase: pdxH.
L-Homoserine <=> O-Phospho-L-homoserine. ATP + L-Homoserine <=> ADP + O-Phospho-L-homoserine (R01771, EC 2.7.1.39). Catalysed by homoserine kinase: thrB (V6C41_04990).
O-Phospho-L-homoserine <=> L-Threonine. O-Phospho-L-homoserine + H2O <=> L-Threonine + Orthophosphate (R01466, EC 4.2.3.1). Catalysed by threonine synthase: thrC (V6C41_04985).
L-Homoserine <=> L-Aspartate 4-semialdehyde. L-Homoserine + NAD+ <=> L-Aspartate 4-semialdehyde + NADH + H+ (R01773, EC 1.1.1.3). Catalysed by bifunctional aspartokinase / homoserine dehydrogenase 1: thrA; bifunctional aspartokinase / homoserine dehydrogenase 2: V6C41_06860.
L-Homoserine <=> L-Aspartate 4-semialdehyde. L-Homoserine + NADP+ <=> L-Aspartate 4-semialdehyde + NADPH + H+ (R01775, EC 1.1.1.3). Catalysed by bifunctional aspartokinase / homoserine dehydrogenase 1: thrA; bifunctional aspartokinase / homoserine dehydrogenase 2: V6C41_06860.
L-Homoserine <=> O-Succinyl-L-homoserine. Succinyl-CoA + L-Homoserine <=> CoA + O-Succinyl-L-homoserine (R01777, EC 2.3.1.46). Catalysed by homoserine O-acetyltransferase/O-succinyltransferase: V6C41_10285; homoserine O-succinyltransferase/O-acetyltransferase: metA (V6C41_05630).
Pectin <=> Pectate. Pectin + n H2O <=> n Methanol + Pectate (R02362, EC 3.1.1.11). Catalysed by pectinesterase: pemA (V6C41_02065).
Pectate <=> 4-(4-Deoxy-alpha-D-gluc-4-enuronosyl)-D-galacturonate. Pectate <=> 4-(4-Deoxy-alpha-D-gluc-4-enuronosyl)-D-galacturonate + Pectate (R02361, EC 4.2.2.2, 4.2.2.9). Catalysed by pectate lyase: pelE2 (V6C41_02050), V6C41_02055, pelC (V6C41_06105), pelB (V6C41_06110); pectate disaccharide-lyase: pelX (V6C41_09215).
4-(4-Deoxy-alpha-D-gluc-4-enuronosyl)-D-galacturonate <=> 5-Dehydro-4-deoxy-D-glucuronate. 4-(4-Deoxy-alpha-D-gluc-4-enuronosyl)-D-galacturonate <=> 2 5-Dehydro-4-deoxy-D-glucuronate (R04382, EC 4.2.2.6). Catalysed by oligogalacturonide lyase: ogl (V6C41_19290).
L-Rhamnose <=> L-Rhamnulose (R02437, EC 5.3.1.14). Catalysed by L-rhamnose isomerase: V6C41_10590.
L-Rhamnulose <=> L-Rhamnulose 1-phosphate. ATP + L-Rhamnulose <=> ADP + L-Rhamnulose 1-phosphate (R03014, EC 2.7.1.5). Catalysed by rhamnulokinase: rhaB (V6C41_10595).
L-Rhamnulose 1-phosphate <=> (S)-Lactaldehyde + Glycerone phosphate. L-Rhamnulose 1-phosphate <=> Glycerone phosphate + (S)-Lactaldehyde (R02263, EC 4.1.2.19). Catalysed by rhamnulose-1-phosphate aldolase: rhaD (V6C41_10585).
D-Mannonate <=> D-Fructuronate. D-Mannonate + NAD+ <=> D-Fructuronate + NADH + H+ (R02454, EC 1.1.1.57). Catalysed by fructuronate reductase: V6C41_01280, V6C41_11710.
N-Succinyl-LL-2,6-diaminoheptanedioate <=> LL-2,6-Diaminoheptanedioate. N-Succinyl-LL-2,6-diaminoheptanedioate + H2O <=> Succinate + LL-2,6-Diaminoheptanedioate (R02734, EC 3.5.1.18). Catalysed by succinyl-diaminopimelate desuccinylase: V6C41_02760, dapE (V6C41_13870).
LL-2,6-Diaminoheptanedioate <=> meso-2,6-Diaminoheptanedioate (R02735, EC 5.1.1.7). Catalysed by diaminopimelate epimerase: dapF (V6C41_06505).
meso-2,6-Diaminoheptanedioate <=> L-Lysine. meso-2,6-Diaminoheptanedioate <=> L-Lysine + CO2 (R00451, EC 4.1.1.20). Catalysed by diaminopimelate decarboxylase: V6C41_08390.
Oxamate + Carbamoyl phosphate <=> Oxalureate. Carbamoyl phosphate + Oxamate <=> Orthophosphate + Oxalureate (R02937, EC 2.1.3.5). Catalysed by oxamate carbamoyltransferase: V6C41_03105.
2-Carboxy-2,5-dihydro-5-oxofuran-2-acetate <=> 2-Oxo-2,3-dihydrofuran-5-acetate. 2-Carboxy-2,5-dihydro-5-oxofuran-2-acetate <=> 2-Oxo-2,3-dihydrofuran-5-acetate + CO2 (R03470, EC 4.1.1.44). Catalysed by 4-carboxymuconolactone decarboxylase: V6C41_01710.
7-Methyl-3-oxo-6-octenoyl-CoA <=> 5-Methylhex-4-enoyl-CoA + Acetyl-CoA. 7-Methyl-3-oxo-6-octenoyl-CoA + CoA <=> 5-Methylhex-4-enoyl-CoA + Acetyl-CoA (R08091, EC 2.3.1.16). Catalysed by acetyl-CoA acyltransferase: fadI, fadA.
(2E)-5-Methylhexa-2,4-dienoyl-CoA <=> 3-Hydroxy-5-methylhex-4-enoyl-CoA. (2E)-5-Methylhexa-2,4-dienoyl-CoA + H2O <=> 3-Hydroxy-5-methylhex-4-enoyl-CoA (R08093, EC 4.2.1.17). Catalysed by 3-hydroxyacyl-CoA dehydrogenase / enoyl-CoA hydratase / 3-hydroxybutyryl-CoA epimerase: fadJ; 3-hydroxyacyl-CoA dehydrogenase / enoyl-CoA hydratase / 3-hydroxybutyryl-CoA epimerase / enoyl-CoA isomerase: fadB.
3-Hydroxy-5-methylhex-4-enoyl-CoA <=> 5-Methyl-3-oxo-4-hexenoyl-CoA. 3-Hydroxy-5-methylhex-4-enoyl-CoA + NAD+ <=> 5-Methyl-3-oxo-4-hexenoyl-CoA + NADH + H+ (R08094, EC 1.1.1.35). Catalysed by 3-hydroxyacyl-CoA dehydrogenase / enoyl-CoA hydratase / 3-hydroxybutyryl-CoA epimerase: fadJ; 3-hydroxyacyl-CoA dehydrogenase / enoyl-CoA hydratase / 3-hydroxybutyryl-CoA epimerase / enoyl-CoA isomerase: fadB.
5-Methyl-3-oxo-4-hexenoyl-CoA <=> 3-Methylcrotonyl-CoA. 5-Methyl-3-oxo-4-hexenoyl-CoA + CoA <=> 3-Methylcrotonyl-CoA + Acetyl-CoA (R08095, EC 2.3.1.16). Catalysed by acetyl-CoA acyltransferase: fadI, fadA.
O-Phospho-L-serine <=> 3-Phosphonooxypyruvate. O-Phospho-L-serine + 2-Oxoglutarate <=> 3-Phosphonooxypyruvate + L-Glutamate (R04173, EC 2.6.1.52). Catalysed by phosphoserine aminotransferase: V6C41_08790, serC (V6C41_17520).
2,3,4,5-Tetrahydrodipicolinate <=> (2S,4S)-4-Hydroxy-2,3,4,5-tetrahydrodipicolinate. 2,3,4,5-Tetrahydrodipicolinate + NAD+ + H2O <=> (2S,4S)-4-Hydroxy-2,3,4,5-tetrahydrodipicolinate + NADH + H+ (R04198, EC 1.17.1.8). Catalysed by 4-hydroxy-tetrahydrodipicolinate reductase: dapB (V6C41_04895).
2,3,4,5-Tetrahydrodipicolinate <=> (2S,4S)-4-Hydroxy-2,3,4,5-tetrahydrodipicolinate. 2,3,4,5-Tetrahydrodipicolinate + NADP+ + H2O <=> (2S,4S)-4-Hydroxy-2,3,4,5-tetrahydrodipicolinate + NADPH + H+ (R04199, EC 1.17.1.8). Catalysed by 4-hydroxy-tetrahydrodipicolinate reductase: dapB.
Protoanemonin <=> cis-Acetylacrylate. Protoanemonin + H2O <=> cis-Acetylacrylate (R05510, EC 3.1.1.45). Catalysed by carboxymethylenebutenolidase: V6C41_08070.
2,3,4,5-Tetrahydrodipicolinate <=> N-Succinyl-2-L-amino-6-oxoheptanedioate. Succinyl-CoA + 2,3,4,5-Tetrahydrodipicolinate + H2O <=> CoA + N-Succinyl-2-L-amino-6-oxoheptanedioate (R04365, EC 2.3.1.117). Catalysed by 2,3,4,5-tetrahydropyridine-2,6-dicarboxylate N-succinyltransferase: dapD (V6C41_12820).
N-Succinyl-LL-2,6-diaminoheptanedioate <=> N-Succinyl-2-L-amino-6-oxoheptanedioate. N-Succinyl-LL-2,6-diaminoheptanedioate + 2-Oxoglutarate <=> N-Succinyl-2-L-amino-6-oxoheptanedioate + L-Glutamate (R04475, EC 2.6.1.17). Catalysed by acetylornithine/N-succinyldiaminopimelate aminotransferase: V6C41_06040.
cis-4-Carboxymethylenebut-2-en-4-olide <=> 2-Maleylacetate. cis-4-Carboxymethylenebut-2-en-4-olide + H2O <=> 2-Maleylacetate (R03893, EC 3.1.1.45). Catalysed by carboxymethylenebutenolidase: V6C41_08070.
trans-3-Chloro-2-propene-1-ol <=> trans-3-Chloroallyl aldehyde. trans-3-Chloro-2-propene-1-ol + NAD+ <=> trans-3-Chloroallyl aldehyde + NADH + H+ (R05233, EC 1.1.1.1). Catalysed by S-(hydroxymethyl)glutathione dehydrogenase / alcohol dehydrogenase: V6C41_17205; acetaldehyde dehydrogenase / alcohol dehydrogenase: adhE; alcohol dehydrogenase: yiaY.
cis-3-Chloro-2-propene-1-ol <=> cis-3-Chloroallyl aldehyde. cis-3-Chloro-2-propene-1-ol + NAD+ <=> cis-3-Chloroallyl aldehyde + NADH + H+ (R05234, EC 1.1.1.1). Catalysed by S-(hydroxymethyl)glutathione dehydrogenase / alcohol dehydrogenase: V6C41_17205; acetaldehyde dehydrogenase / alcohol dehydrogenase: adhE; alcohol dehydrogenase: yiaY.
Benzoylacetyl-CoA <=> Benzoyl-CoA. Benzoylacetyl-CoA + CoA <=> Benzoyl-CoA + Acetyl-CoA (R05506, EC 2.3.1.16). Catalysed by acetyl-CoA acyltransferase: fadI, fadA.
cis-2-Chloro-4-carboxymethylenebut-2-en-1,4-olide <=> 2-Chloromaleylacetate. cis-2-Chloro-4-carboxymethylenebut-2-en-1,4-olide + H2O <=> 2-Chloromaleylacetate (R05511, EC 3.1.1.45). Catalysed by carboxymethylenebutenolidase: V6C41_08070.
trans-4-Carboxymethylenebut-2-en-4-olide <=> 2-Maleylacetate. trans-4-Carboxymethylenebut-2-en-4-olide + H2O <=> 2-Maleylacetate (R06838, EC 3.1.1.45). Catalysed by carboxymethylenebutenolidase: V6C41_08070.
Urea-1-carboxylate <=> CO2. Urea-1-carboxylate + H2O <=> 2 CO2 + 2 Ammonia (R00005, EC 3.5.1.54). Catalysed by allophanate hydrolase: atzF (V6C41_03135).
D-Mannonate <=> 2-Dehydro-3-deoxy-D-gluconate. D-Mannonate <=> 2-Dehydro-3-deoxy-D-gluconate + H2O (R05606, EC 4.2.1.8). Catalysed by mannonate dehydratase: uxuA (V6C41_07640); mannonate dehydratase: manD (V6C41_01265).
2,5-Dichloro-carboxymethylenebut-2-en-4-olide <=> 2,5-Dichloro-4-oxohex-2-enedioate. 2,5-Dichloro-carboxymethylenebut-2-en-4-olide + H2O <=> 2,5-Dichloro-4-oxohex-2-enedioate (R06835, EC 3.1.1.45). Catalysed by carboxymethylenebutenolidase: V6C41_08070.
1-Hydroxymethylnaphthalene <=> 1-Naphthaldehyde. 1-Hydroxymethylnaphthalene + NAD+ <=> 1-Naphthaldehyde + NADH + H+ (R06917, EC 1.1.1.1). Catalysed by S-(hydroxymethyl)glutathione dehydrogenase / alcohol dehydrogenase: V6C41_17205; acetaldehyde dehydrogenase / alcohol dehydrogenase: adhE; alcohol dehydrogenase: yiaY.
(2-Naphthyl)methanol <=> 2-Naphthaldehyde. (2-Naphthyl)methanol + NAD+ <=> 2-Naphthaldehyde + NADH + H+ (R06927, EC 1.1.1.1). Catalysed by S-(hydroxymethyl)glutathione dehydrogenase / alcohol dehydrogenase: V6C41_17205; acetaldehyde dehydrogenase / alcohol dehydrogenase: adhE; alcohol dehydrogenase: yiaY.
Phenylacetonitrile <=> Phenylacetic acid. Phenylacetonitrile + 2 H2O <=> Phenylacetic acid + Ammonia (R07855, EC 3.5.5.1). Catalysed by nitrilase: V6C41_12560.
3-Hydroxy-5-oxohexanoate <=> 3-Hydroxy-5-oxohexanoyl-CoA. 3-Hydroxy-5-oxohexanoate + Acetyl-CoA <=> 3-Hydroxy-5-oxohexanoyl-CoA + Acetate (R07832, EC 2.8.3.8). Catalysed by acetate CoA-transferase: V6C41_12075.
Benzonitrile <=> Benzoate. Benzonitrile + 2 H2O <=> Benzoate + Ammonia (R05591, EC 3.5.5.1). Catalysed by nitrilase: V6C41_12560.
2,4-Diamino-6-nitrotoluene <=> 2,4-Diamino-6-hydroxylaminotoluene (R08034, EC 1.12.99.6). Catalysed by hydrogenase small subunit: hybO (V6C41_00530).
5-Fluoromuconolactone <=> 2-Maleylacetate. 5-Fluoromuconolactone + H2O <=> 2-Maleylacetate + Hydrofluoric acid (R08120, EC 3.1.1.45). Catalysed by carboxymethylenebutenolidase: V6C41_08070.
4-Fluoromuconolactone <=> 2-Maleylacetate. 4-Fluoromuconolactone + H2O <=> 2-Maleylacetate + Hydrofluoric acid (R08121, EC 3.1.1.45). Catalysed by carboxymethylenebutenolidase: V6C41_08070.
2,3,5-Trichlorodienelactone <=> 2,3,5-Trichloromaleylacetate. 2,3,5-Trichlorodienelactone + H2O <=> 2,3,5-Trichloromaleylacetate (R09136, EC 3.1.1.45). Catalysed by carboxymethylenebutenolidase: V6C41_08070.
3-Chloro-2-methyldienelactone <=> 3-Chloro-2-methylmaleylacetate. 3-Chloro-2-methyldienelactone + H2O <=> 3-Chloro-2-methylmaleylacetate (R09220, EC 3.1.1.45). Catalysed by carboxymethylenebutenolidase: V6C41_08070.
2-Chloro-5-methyl-cis-dienelactone <=> 2-Chloro-5-methylmaleylacetate. 2-Chloro-5-methyl-cis-dienelactone + H2O <=> 2-Chloro-5-methylmaleylacetate (R09222, EC 3.1.1.45). Catalysed by carboxymethylenebutenolidase: V6C41_08070.
1D-chiro-Inositol <=> 1-Keto-D-chiro-inositol. 1D-chiro-Inositol + NAD+ <=> 1-Keto-D-chiro-inositol + NADH + H+ (R09951, EC 1.1.1.369). Catalysed by myo-inositol 2-dehydrogenase / D-chiro-inositol 1-dehydrogenase: iolG.
Methanesulfonic acid <=> Sulfite. Methanesulfonic acid + Reduced FMN + Oxygen <=> FMN + Sulfite + H2O + Formaldehyde (R10206, EC 1.14.14.34, 1.14.14.5). Catalysed by FMN reductase: ssuE (V6C41_20750); alkanesulfonate monooxygenase: ssuD (V6C41_20760).
Oxamate <=> Ammonia + Oxalate. Oxamate + H2O <=> Oxalate + Ammonia (R11617, EC 3.5.1.126). Catalysed by oxamate amidohydrolase: V6C41_03095.
3,24-Dioxocholest-4-en-26-oyl-CoA <=> 3-Oxochol-4-en-24-oyl-CoA. 3,24-Dioxocholest-4-en-26-oyl-CoA + CoA <=> 3-Oxochol-4-en-24-oyl-CoA + Propanoyl-CoA (R13467, EC 2.3.1.16). Catalysed by acetyl-CoA acyltransferase: fadI, fadA.
3,22-Dioxochol-4-en-24-oyl-CoA <=> 3-Oxopregnene-20-carboxyl-CoA. 3,22-Dioxochol-4-en-24-oyl-CoA + CoA <=> 3-Oxopregnene-20-carboxyl-CoA + Acetyl-CoA (R13471, EC 2.3.1.16). Catalysed by acetyl-CoA acyltransferase: fadI, fadA.
3-[(3aS,4S,5R,7aS)-5-Hydroxy-7a-methyl-1-oxooctahydro-1H-inden-4-yl]-3-oxopropanoyl-CoA <=> (3aS,4S,5R,7aS)-5-Hydroxy-7a-methyl-1-oxooctahydro-1H-indene-4-carboxyl-CoA + Acetyl-CoA. 3-[(3aS,4S,5R,7aS)-5-Hydroxy-7a-methyl-1-oxooctahydro-1H-inden-4-yl]-3-oxopropanoyl-CoA + CoA <=> (3aS,4S,5R,7aS)-5-Hydroxy-7a-methyl-1-oxooctahydro-1H-indene-4-carboxyl-CoA + Acetyl-CoA (R13479, EC 2.3.1.16). Catalysed by acetyl-CoA acyltransferase: fadI, fadA.
9-Carboxy-6-methyl-3,7-dioxononanoyl-CoA <=> 7-Carboxy-4-methyl-5-oxoheptanoyl-CoA. 9-Carboxy-6-methyl-3,7-dioxononanoyl-CoA + CoA <=> 7-Carboxy-4-methyl-5-oxoheptanoyl-CoA + Acetyl-CoA (R13483, EC 2.3.1.16). Catalysed by acetyl-CoA acyltransferase: fadI, fadA.
Guanidine <=> Carboxyguanidine. ATP + Guanidine + HCO3- <=> ADP + Orthophosphate + Carboxyguanidine (R13626, EC 6.3.4.26). Catalysed by urea/guanidine carboxylase: uca (V6C41_08660).
Carboxyguanidine <=> Urea-1-carboxylate. Carboxyguanidine + H2O <=> Urea-1-carboxylate + Ammonia (R13628, EC 3.5.1.140). Catalysed by carboxyguanidine deiminase: V6C41_08650; carboxyguanidine deiminase: V6C41_08655.

[Other genes on the map]
kduI (V6C41_19160): (GenBank) 5-dehydro-4-deoxy-D-glucuronate isomerase [K01815; EC 5.3.1.17]
fdx (V6C41_01960): ferredoxin, 2Fe-2S [K04755]
V6C41_19155: cupin domain-containing protein [K26933; EC 4.2.99.25]

[Modules complete in this genome]
Pentose phosphate pathway (Pentose phosphate cycle) (M00004)
Pentose phosphate pathway, oxidative phase, glucose-6P => ribulose-5P (M00006)
Pentose phosphate pathway, non-oxidative phase, fructose-6P => ribose-5P (M00007)
Assimilatory sulfate reduction, sulfate => H2S (M00176)
Galacturonate degradation, bacteria, galacturonate => pyruvate + glyceraldehyde-3P (M00631)
Phosphate acetyltransferase-acetate kinase pathway, acetyl-CoA => acetate (M00579)
CAM (Crassulacean acid metabolism), dark (M00168)
Nitrogen fixation, nitrogen => ammonia (M00175)
